One subsystem of Model Exported from COBRA Toolbox (emilpaulitz/PCM), a genome-scale metabolic model of an organism or community that the file does not name: 6 reactions and 2 genes.

1. L-aspartate:oxygen oxidoreductase, EC 1.4.3.16
   O2, oxygen + Aspartate + 1.56284 prot_G01501 → Hydrogen peroxide + iminoaspartate  (chloroplast)
   Genes: ATBay_0_5G22540

2. Quinolinate synthase, EC 2.5.1.72
   glycerone phosphate + iminoaspartate + 22.8986 prot_G01360 → 2 H2O, water + Orthophosphate + H+, proton + quinolinate  (chloroplast)
   Genes: ATBay_0_5G49100

3. deamido-NAD+:L-glutamine amido-ligase (AMP-forming), EC 6.3.5.1
   H2O, water + Adenosine 5-triphosphate + Glutamine + Deamino-NAD+ + 0.447825 prot_standard → Adenosine 5-monophosphate + Diphosphate, Pyrophosphate + Glutamate + H+, proton + NAD+  (chloroplast)
   Note: Evidence and GPR from Uniprot or BRENDA

4. quinolinic acid phosphoribosyltransferase, EC 2.4.2.19
   2 H+, proton + quinolinate + 5-Phosphoribosyl 1-pyrophosphate + 0.447825 prot_standard → Diphosphate, Pyrophosphate + CO2, carbon dioxide + Nicotinic acid ribonucleotide  (chloroplast)

5. ATP:nicotinamide-nucleotide adenylyltransferase, EC 2.7.7.1, 2.7.7.18
   Adenosine 5-triphosphate + H+, proton + Nicotinic acid ribonucleotide + 0.447825 prot_standard → Diphosphate, Pyrophosphate + Deamino-NAD+  (chloroplast)
   Note: Evidence and GPR from Uniprot or BRENDA

6. deamido-NAD+:ammonia ligase (AMP-forming), EC 6.3.1.5, 6.3.5.1
   Adenosine 5-triphosphate + Deamino-NAD+ + Ammonia + 0.447825 prot_standard → Adenosine 5-monophosphate + Diphosphate, Pyrophosphate + H+, proton + NAD+  (chloroplast)
   Note: Evidence and GPR from Uniprot or BRENDA

Genes: ATBay_0_5G49100, ATBay_0_5G22540

Subsystem: MetaCyc:NAD de novo biosynthesis I